Generic genome-scale metabolic model of Homo sapiens (vttresearch/Comp2GPR): Sphingolipid metabolism
Organism: Homo sapiens
133 reactions and 134 genes.
The model file names no subsystems; reactions are grouped by the subsystem or pathway that their identifiers have in BiGG, VMH, KEGG or MetaCyc, so a group may be only a fragment of its pathway.

1. dihydroceramide,ferrocytochrome b5:oxygen oxidoreductase (C4-hydroxylating) (MAR00715), EC 1.14.-.-
   dihydroceramide pool + H+ + NADPH + O2 → H2O + NADP+ + phytoceramide pool  (cytosol)
   Genes: DEGS1 or DEGS2
   Evidence: PMID 15063729

2. Phytoceramide amidohydrolase (MAR00716), EC 3.5.1.23
   H2O + phytoceramide pool → phytosphingosine + fatty acid pool  (cytosol)
   Genes: ACER3 or ASAH1 or ACER1 or ACER2 or ASAH2
   Evidence: PMID 11356846

3. Sphingosine Kinase 1 (MAR12081), EC 2.7.1.91
   ATP + phytosphingosine → ADP + H+ + Phytosphingosine-1-Phosphate  (cytosol)
   Genes: SPHK1

4. Sphingosine-1-Phosphate Lyase 1 (Phytosphingosine-1-Phosphate, Cytosol) (MAR12111)
   Phytosphingosine-1-Phosphate → ethanolamine-phosphate + 2-Hydroxyhexadecanal  (cytosol)

5. Sphinganine-1-phosphate pamlmitaldehyde-lyase (MAR00748), EC 4.1.2.27
   ethanolamine-phosphate + hexadecanal → sphinganine-1-phosphate  (cytosol)
   Genes: SGPL1
   Evidence: PMID 8558101, 11018465, 2061324, 5432798

6. 3-sn-phosphatidate phosphohydrolase (MAR00746), EC 3.1.3.4
   H2O + sphinganine-1-phosphate → Pi + sphinganine  (cytosol)
   Genes: PLPP1 or PLPP2 or PLPP3
   Evidence: PMID 12411432, 12815058, 7575445

7. ATP:sphinganine 1-phosphotransferase (MAR00744), EC 2.7.1.91
   ATP + sphinganine → ADP + H+ + sphinganine-1-phosphate  (cytosol)
   Genes: SPHK2 or DBP or SPHK1
   Evidence: PMID 10947957, 10751414, 10802064, 11410609, 2061324

8. N-acylsphingosine amidohydrolase (MAR00753), EC 3.5.1.23
   dihydroceramide pool + H2O ⇌ sphinganine + fatty acid pool  (cytosol)
   Genes: ACER3 or ASAH1 or ACER1 or ACER2 or ASAH2
   Evidence: PMID 12133002, 4475632, 5810070

9. Palmitoyl-CoA:L-serine C-palmitoyltransferase (decarboxylating) (MAR00738), EC 2.3.1.50
   H+ + palmitoyl-CoA + serine → 3-dehydrosphinganine + CO2 + CoA  (cytosol)
   Genes: SPTLC1 and SPTLC2 and SPTLC3
   Evidence: PMID 17023427, 9363775, 17331073, 11242114, 10722674, 12704216, 1317856

10. Sphinganine:NADP+ 3-oxidoreductase (MAR00741), EC 1.1.1.102
   3-dehydrosphinganine + H+ + NADPH → NADP+ + sphinganine  (cytosol)
   Genes: KDSR
   Evidence: PMID 15328338, 1317856

11. Sphingomyelin cholinephosphohydrolase (MAR00797), EC 3.1.4.12
   H2O + SM pool → ceramide pool + H+ + phosphocholine  (lysosome)
   Genes: SMPD3 or SMPD2 or SMPD4 or SMPD1 or ENPP7

12. N-Acylsphingosine amidohydrolase (MAR08211), EC 3.5.1.23
   ceramide pool + H2O → sphingosine + fatty acid pool  (lysosome)
   Genes: ASAH1

13. Acylneuraminyl hydrolase (MAR00834), EC 3.2.1.18
   H2O + GM4 → D-galactosyl-N-acylsphingosine + H+ + N-acetylneuraminate  (lysosome)
   Genes: NEU2 or NEU3 or NEU4 or NEU1

14. 3'-Phosphoadenylylsulfate:galactosylceramide 3'-sulfotransferase (MAR00792), EC 2.8.2.11
   D-galactosyl-N-acylsphingosine + PAPS → H+ + PAP + sulfatide  (lysosome)
   Genes: GAL3ST1

15. Sulfatide sulfohydrolase (MAR00790), EC 3.1.6.8
   H2O + sulfatide → D-galactosyl-N-acylsphingosine + H+ + sulfate  (lysosome)
   Genes: ARSD or ARSA or ARSL

16. UDP-alpha-D-galactose:N-acylsphingosine D-galactosyltransferase (MAR00921), EC 2.4.1.47
   ceramide pool + UDP-galactose → D-galactosyl-N-acylsphingosine + H+ + UDP  (endoplasmic reticulum)
   Genes: UGT8
   Evidence: PMID 9125199, 423891, 423891, 423891, 9125199, 9125199

17. Beta-1, 4 N-Acetylgalactosaminyltransferase (MAR01351), EC 2.4.1.92
   UDP-N-acetyl-D-galactosamine + Galactosyl Glucosyl Ceramide → GA2 + H+ + UDP  (Golgi apparatus)
   Genes: B4GALNT1
   Evidence: PMID 1601877, 8702839

18. beta-1,3-galactosyltransferase (GA2) (MAR08166), EC 2.4.1.62
   GA2 + UDP-galactose → GA1 + H+ + UDP  (Golgi apparatus)
   Genes: B3GALT4

19. beta-galactoside alpha-2,3-sialyltransferase (CMP-N-acetylneuraminate) (MAR08167), EC 2.4.3.4
   CMP-N-acetylneuraminate + GA1 → CMP + GM1b + H+  (Golgi apparatus)
   Genes: ST3GAL1 or ST3GAL4 or ST3GAL2

20. ST6 N-acetylgalactosaminide alpha-2,6-sialyltransferase (CMP-N-acetylneuraminate) (MAR08168), EC 2.4.99.-, 2.4.3.7
   CMP-N-acetylneuraminate + GM1b → CMP + GD1alpha + H+  (Golgi apparatus)
   Genes: ST6GALNAC5 or ST6GALNAC4 or ST6GALNAC6 or ST6GALNAC3

21. ST6 N-acetylgalactosaminide alpha-2,6-sialyltransferase (CMP-N-acetylneuraminate) (MAR08169), EC 2.4.99.-
   CMP-N-acetylneuraminate + GD1alpha → CMP + GT1aalpha + H+  (Golgi apparatus)
   Genes: ST6GALNAC2

22. ST6 N-acetylgalactosaminide alpha-2,6-sialyltransferase (CMP-N-acetylneuraminate) (MAR08170), EC 2.4.99.-
   CMP-N-acetylneuraminate + GT1aalpha → CMP + GQ1balpha + H+  (Golgi apparatus)
   Genes: ST6GALNAC2

23. ST8 alpha-N-acetyl-neuraminide alpha-2,8-sialyltransferase (CMP-N-acetylneuraminate) (MAR08171), EC 2.4.99.-
   CMP-N-acetylneuraminate + GM1b → CMP + GD1c + H+  (Golgi apparatus)
   Genes: ST8SIA5
   Evidence: PMID 9199191

24. ST6 N-acetylgalactosaminide alpha-2,6-sialyltransferase (CMP-N-acetylneuraminate) (MAR08172), EC 2.4.99.-
   CMP-N-acetylneuraminate + GA2 → CMP + GM2alpha + H+  (Golgi apparatus)
   Genes: ST6GALNAC2

25. GM2alpha to GM1alpha conversion (MAR08173), EC 2.4.1.-
   GM2alpha + UDP-galactose → GM1alpha + H+ + UDP  (Golgi apparatus)

26. ST6 N-acetylgalactosaminide alpha-2,6-sialyltransferase (CMP-N-acetylneuraminate) (MAR08174), EC 2.4.99.-
   CMP-N-acetylneuraminate + GM1alpha → CMP + GD1beta + H+  (Golgi apparatus)
   Genes: ST6GALNAC2

27. dihydroceramide pool hydroxylation (MAR03238)
   dihydroceramide pool + H+ + NADH + O2 → ceramide pool + 2 H2O + NAD+  (cytosol)
   Evidence: PMID 10722759, 10880336, 11937514, 8449895

28. ceramide:phosphatidylcholine cholinephosphotransferase (MAR00736), EC 2.7.8.27
   ceramide pool + PC-LD pool → 1,2-diacylglycerol-LD-PC pool + SM pool  (cytosol)
   Genes: SGMS2 or SGMS1
   Evidence: PMID 17449912, 14685263, 19233134, 4339164, 4817756, 17982138

29. Sphingomyelin cholinephosphohydrolase (MAR00795), EC 3.1.4.12
   H2O + SM pool → ceramide pool + H+ + phosphocholine  (cytosol)
   Genes: SMPD3 or SMPD2 or SMPD4 or SMPD1 or ENPP7
   Evidence: PMID 10823942, 12885774, 37279

30. acyl-CoA:sphingosine N-acyltransferase (MAR00758), EC 2.3.1.24
   ceramide pool + CoA + H+ → sphingosine + acyl-CoA pool  (cytosol)
   Genes: CERS4 or CERS5 or CERS2 or CERS3 or CERS6 or CERS1
   Evidence: PMID 17713573, 1317856, 9655376

31. ATP:sphingosine 1-phosphotransferase (MAR00773), EC 2.7.1.91
   ATP + sphingosine → ADP + H+ + sphingosine-1-phosphate  (cytosol)
   Genes: SPHK2 or DBP or SPHK1
   Evidence: PMID 10947957, 10751414, 10802064, 11410609, 2061324

32. 3-sn-phosphatidate phosphohydrolase (MAR00775), EC 3.1.3.4
   H2O + sphingosine-1-phosphate → Pi + sphingosine  (cytosol)
   Genes: PLPP1 or LPIN2 or LPIN3 or PLPP2 or PLPP3 or SGPP2
   Evidence: PMID 9705349

33. UDP-alpha-D-galactose:sphingosine 1-beta-galactosyltransferase (MAR00912), EC 2.4.1.23
   sphingosine + UDP-galactose ⇌ H+ + psychosine + UDP  (cytosol)

34. sphingosine-1-phosphate palmitaldehyde-lyase (phosphoethanolamine-forming) (MAR00779), EC 4.1.2.27
   sphingosine-1-phosphate → ethanolamine-phosphate + hexadecenal  (cytosol)
   Genes: SGPL1
   Evidence: PMID 18558101, 11018465, 2061324, 5432798

35. transport of sphingosine-1-phosphate (cytosol to extracellular) (MAR00782)
   sphingosine-1-phosphate [cytosol] ⇌ sphingosine-1-phosphate [extracellular]

36. 3-sn-phosphatidate phosphohydrolase (MAR00783), EC 3.1.3.4
   H2O + sphingosine-1-phosphate → Pi + sphingosine  (extracellular)
   Genes: PLPP1 or PLPP2 or PLPP3
   Evidence: PMID 9705349

37. ATP:ceramide 1-phosphotransferase (MAR00760), EC 2.7.1.138
   ATP + ceramide pool → ADP + ceramide-1P pool + H+  (cytosol)
   Genes: CERK
   Evidence: PMID 11956206

38. 3-sn-phosphatidate phosphohydrolase (MAR00767), EC 3.1.3.4
   ceramide-1P pool + H2O → ceramide pool + Pi  (cytosol)
   Genes: PLPP1 or PLPPR2 or PLPPR4 or PLPPR3 or LPIN3 or LPIN1 or PLPP2 or PLPP5 or PLPP3 or PLPP4
   Evidence: PMID 8403799

39. UDP-glucose:N-acylsphingosine D-glucosyltransferase (MAR00761), EC 2.4.1.80
   ceramide pool + UDP-glucose → glucosylceramide pool + H+ + UDP  (cytosol)
   Genes: UGCG
   Evidence: PMID 10856719

40. D-Glucosyl-N-acylsphingosine glucohydrolase (MAR00762), EC 3.2.1.45
   glucosylceramide pool + H2O → ceramide pool + glucose  (cytosol)
   Genes: GBA2 or GBA1 or GBA3
   Evidence: PMID 12133002, 4475632, 5810070

41. UDP-alpha-D-galactose:N-acylsphingosine D-galactosyltransferase (MAR00919), EC 2.4.1.47
   ceramide pool + UDP-galactose → D-galactosyl-N-acylsphingosine + H+ + UDP  (cytosol)
   Genes: UGT8
   Evidence: PMID 9125199, 423891, 423891, 423891, 9125199, 9125199

42. D-galactosyl-N-acylsphingosine to digalactosylceramide conversion (MAR00924), EC 2.4.1.-
   D-galactosyl-N-acylsphingosine + UDP-galactose → digalactosylceramide + H+ + UDP  (cytosol)
   Genes: (LALBA and B4GALT1) or GLT8D1 or B4GALT7 or B4GALT2 or A4GNT or B4GALT6 or GLT8D2 or B4GALT4 or GCNT7 or GBGT1 or B4GALT5 or B4GALT3 or B3GALT2 or B4GALNT2 or MGAT5B or B3GALT1 or B3GALT5 or B3GLCT or POFUT4 or GLT6D1 or B3GNT9 or ALG1L2
   Evidence: PMID 7930586, 7930586, 7930586

43. Ceramide Diffusion (MAR12040)
   ceramide pool [extracellular] ⇌ ceramide pool [cytosol]

44. glucosylceramide pool to LacCer pool conversion (MAR00926), EC 2.4.1.-
   glucosylceramide pool + UDP-galactose → H+ + LacCer pool + UDP  (cytosol)
   Genes: (LALBA and B4GALT1) or GLT8D1 or B4GALT7 or B4GALT2 or A4GNT or B4GALT6 or GLT8D2 or B4GALT4 or GCNT7 or GBGT1 or B4GALT5 or B4GALT3 or B3GALT2 or B4GALNT2 or B3GALT1 or FUT9 or B3GNT3 or B4GALNT4 or B3GALT5 or FUT4 or POFUT4 or GLT6D1 or B3GNT9 or ALG1L2
   Evidence: PMID 11172001, 11172001, 11172001

45. transport of LacCer pool (cytosol to Golgi apparatus) (MAR08145)
   LacCer pool [cytosol] ⇌ LacCer pool [Golgi apparatus]

46. alpha 1,4-galactosyltransferase (P blood group) (LacCer pool) (MAR08148), EC 2.4.1.228
   LacCer pool + UDP-galactose → globotriaosylceramide + H+ + UDP  (Golgi apparatus)
   Genes: A4GALT

47. beta-1,3-N-acetylgalactosaminyltransferase 1 (globoside blood group) (MAR08149), EC 2.4.1.79
   globotriaosylceramide + UDP-N-acetyl-D-galactosamine → globoside + H+ + UDP  (Golgi apparatus)
   Genes: B3GALNT1

48. beta-1,3-galactosyltransferase (globoside) (MAR08150), EC 2.4.1.-
   globoside + UDP-galactose → galactosylgloboside + H+ + UDP  (Golgi apparatus)
   Genes: B3GALT5

49. UDP-GlcNAc:betaGal beta-1,3-N-acetylglucosaminyltransferase (G00097) (MAR08151), EC 2.4.1.-
   galactosylgloboside + UDP-N-acetylglucosamine → glcnac-gal-globoside + H+ + UDP  (Golgi apparatus)
   Genes: B3GNT3

50. glcnac-gal-globoside to gal-glcnac-gal-globoside conversion (MAR08152), EC 2.4.1.-
   glcnac-gal-globoside + UDP-galactose → gal-glcnac-gal-globoside + H+ + UDP  (Golgi apparatus)

51. beta-galactoside alpha-2,3-sialyltransferase (CMP-N-acetylneuraminate) (MAR08155), EC 2.4.3.4
   CMP-N-acetylneuraminate + galactosylgloboside → CMP + H+ + sialyl-galactosylgloboside  (Golgi apparatus)
   Genes: ST3GAL1 or ST3GAL4 or ST3GAL2

52. ST6 N-acetylgalactosaminide alpha-2,6-sialyltransferase (CMP-N-acetylneuraminate) (MAR08156), EC 2.4.99.-
   CMP-N-acetylneuraminate + sialyl-galactosylgloboside → CMP + H+ + sialyl(1,3)-sialyl(2,6)-galactosylgloboside  (Golgi apparatus)
   Genes: ST6GALNAC2

53. ST6 N-acetylgalactosaminide alpha-2,6-sialyltransferase (CMP-N-acetylneuraminate) (MAR08159), EC 2.4.99.-
   CMP-N-acetylneuraminate + sialyl-galactosylgloboside → CMP + H+ + sialyl(2,3)-sialyl(2,6)-galactosylgloboside  (Golgi apparatus)
   Genes: ST6GALNAC2

54. ST8 alpha-N-acetyl-neuraminide alpha-2,8-sialyltransferase (CMP-N-acetylneuraminate) (MAR08162), EC 2.4.3.8
   CMP-N-acetylneuraminate + sialyl-galactosylgloboside → CMP + disialylgalactosylgloboside + H+  (Golgi apparatus)
   Genes: ST8SIA1

55. UDP-GlcNAc:betaGal beta-1,3-N-acetylglucosaminyltransferase (globoside) (MAR08194), EC 2.4.1.-
   globoside + N-acetylgalactosamine → beta-GalNAc-globoside + H2O  (Golgi apparatus)
   Genes: B3GNT3

56. globotriaosylceramide to galthcrm heparan sulfate conversion (MAR08249), EC 2.4.1.-
   globotriaosylceramide + UDP-galactose → galthcrm heparan sulfate + H+ + UDP  (Golgi apparatus)

57. UDP-GlcNAc:betaGal beta-1,3-N-acetylglucosaminyltransferase (galthcrm heparan sulfate) (MAR08250), EC 2.4.1.-
   galthcrm heparan sulfate + UDP-galactose → galgalthcrm heparan sulfate + H+ + UDP  (Golgi apparatus)
   Genes: B3GNT3

58. UDP-GlcNAc:betaGal beta-1,3-N-acetylglucosaminyltransferase (MAR08251), EC 2.4.1.-
   galgalthcrm heparan sulfate + UDP-galactose → galgalgalthcrm heparan sulfate + H+ + UDP  (Golgi apparatus)
   Genes: B3GNT3

59. beta-1,4-N-acetyl-galactosaminyltransferase (LacCer pool) (MAR08165), EC 2.4.1.92
   LacCer pool + UDP-N-acetyl-D-galactosamine → GA2 + H+ + UDP  (Golgi apparatus)
   Genes: B4GALNT1

60. ST3 beta-galactoside alpha-2,3-sialyltransferase (CMP-N-acetylneuraminate) (MAR08184), EC 2.4.3.9
   CMP-N-acetylneuraminate + LacCer pool → CMP + GM3 + H+  (Golgi apparatus)
   Genes: ST3GAL5

61. ST8 alpha-N-acetyl-neuraminide alpha-2,8-sialyltransferase (CMP-N-acetylneuraminate) (MAR08179), EC 2.4.3.8
   CMP-N-acetylneuraminate + GM3 → CMP + GD3 + H+  (Golgi apparatus)
   Genes: ST8SIA1

62. ST8 alpha-N-acetyl-neuraminide alpha-2,8-sialyltransferase (CMP-N-acetylneuraminate) (MAR08180), EC 2.4.99.-
   CMP-N-acetylneuraminate + GD3 → CMP + GT3 + H+  (Golgi apparatus)
   Genes: ST8SIA5
   Evidence: PMID 9199191

63. solute carrier (acetyl-CoA) (MAR08226)
   acetyl-CoA + GD3 → 9-O-acetylated-GD3 + CoA  (Golgi apparatus)
   Genes: SLC33A1

64. beta-1,4-N-acetyl-galactosaminyltransferase (GM3) (MAR08190), EC 2.4.1.92
   GM3 + UDP-N-acetyl-D-galactosamine → GM2 + H+ + UDP  (Golgi apparatus)
   Genes: B4GALNT1

65. beta-1,3-galactosyltransferase (GM2) (MAR08185), EC 2.4.1.62
   GM2 + UDP-galactose → GM1 + H+ + UDP  (Golgi apparatus)
   Genes: B3GALT4

66. beta-galactoside alpha-2,3-sialyltransferase (CMP-N-acetylneuraminate) (MAR08188), EC 2.4.3.4
   CMP-N-acetylneuraminate + GM1 → CMP + GD1a + H+  (Golgi apparatus)
   Genes: ST3GAL1 or ST3GAL4 or ST3GAL2

67. ST6 N-acetylgalactosaminide alpha-2,6-sialyltransferase (CMP-N-acetylneuraminate) (MAR08175), EC 2.4.99.-
   CMP-N-acetylneuraminate + GD1a → CMP + GT1aalpha + H+  (Golgi apparatus)
   Genes: ST6GALNAC6

68. ST8 alpha-N-acetyl-neuraminide alpha-2,8-sialyltransferase (CMP-N-acetylneuraminate) (MAR08182), EC 2.4.99.-
   CMP-N-acetylneuraminate + GD1a → CMP + GT1a + H+  (Golgi apparatus)
   Genes: ST8SIA5
   Evidence: PMID 9199191

69. transport of LacCer pool (cytosol to lysosome) (MAR08202)
   LacCer pool [cytosol] ⇌ LacCer pool [lysosome]

70. beta-D-Galactosyl-1,4-beta-D-glucosylceramide galactohydrolase (MAR00786), EC 3.2.1.23
   H2O + LacCer pool → galactose + glucosylceramide pool  (lysosome)
   Genes: LCT and GLB1L and GLB1 and TMPPE

71. D-Glucosyl-N-acylsphingosine glucohydrolase (MAR00787), EC 3.2.1.45
   glucosylceramide pool + H2O → ceramide pool + glucose  (lysosome)
   Genes: GBA1 or SAPCD1

72. SM pool hydrolysis (MAR08245)
   H2O + SM pool → sphingosylphosphorylcholine + fatty acid pool  (cytosol)

73. sphingomyelin phosphodiesterase (sphingosylphosphorylcholine) (MAR08246), EC 3.1.4.12
   H2O + sphingosylphosphorylcholine → H+ + phosphocholine + sphingosine  (cytosol)
   Genes: SMPD3 or SMPD2 or SMPD4 or SMPD1 or ENPP7

74. S-Adenosyl-L-methionine:methylethanolamine phosphate N-methyltransferase (MAR04838), EC 2.1.1.103
   N-methylethanolamine-phosphate + SAM → 2 H+ + phosphodimethylethanolamine + SAH  (cytosol)
   Evidence: PMID 2403362

75. S-Adenosyl-L-methionine:phosphodimethylethanolamine N-methyltransferase (MAR04839), EC 2.1.1.103
   phosphodimethylethanolamine + SAM → phosphocholine + SAH  (cytosol)
   Evidence: PMID 2403362

76. transport of deoxyribose (cytosol to extracellular) (MAR08073)
   deoxyribose [cytosol] ⇌ deoxyribose [extracellular]

77. UDP-GlcNAc:betaGal beta-1,3-N-acetylglucosaminyltransferase (glucosylceramide pool) (MAR08147), EC 2.4.1.-
   glucosylceramide pool + UDP-galactose → H+ + LacCer pool + UDP  (Golgi apparatus)
   Genes: B3GNT3

78. beta-1,3-galactosyltransferase (GD2) (MAR08186), EC 2.4.1.62
   GD2 + UDP-galactose → GD1b + H+ + UDP  (Golgi apparatus)
   Genes: B3GALT4

79. beta-galactoside alpha-2,3-sialyltransferase (CMP-N-acetylneuraminate) (MAR08189), EC 2.4.3.4
   CMP-N-acetylneuraminate + GD1b → CMP + GT1b + H+  (Golgi apparatus)
   Genes: ST3GAL1 or ST3GAL4 or ST3GAL2

80. ST6 N-acetylgalactosaminide alpha-2,6-sialyltransferase (CMP-N-acetylneuraminate) (MAR08178), EC 2.4.99.-
   CMP-N-acetylneuraminate + GT1b → CMP + GQ1balpha + H+  (Golgi apparatus)
   Genes: ST6GALNAC6

81. ST8 alpha-N-acetyl-neuraminide alpha-2,8-sialyltransferase (CMP-N-acetylneuraminate) (MAR08181), EC 2.4.99.-
   CMP-N-acetylneuraminate + GT1b → CMP + GQ1b + H+  (Golgi apparatus)
   Genes: ST8SIA5
   Evidence: PMID 9199191

82. beta-1,3-galactosyltransferase (GT2) (MAR08187), EC 2.4.1.62
   GT2 + UDP-galactose → GT1c + H+ + UDP  (Golgi apparatus)
   Genes: B3GALT4

83. ST6 N-acetylgalactosaminide alpha-2,6-sialyltransferase (CMP-N-acetylneuraminate) (MAR08176), EC 2.4.99.-
   CMP-N-acetylneuraminate + GT1c → CMP + GQ1c + H+  (Golgi apparatus)
   Genes: ST6GALNAC2

84. ST8 alpha-N-acetyl-neuraminide alpha-2,8-sialyltransferase (CMP-N-acetylneuraminate) (MAR08177), EC 2.4.99.-
   CMP-N-acetylneuraminate + GQ1c → CMP + GP1c + H+  (Golgi apparatus)
   Genes: ST8SIA5
   Evidence: PMID 1606358

85. ST8 alpha-N-acetyl-neuraminide alpha-2,8-sialyltransferase (CMP-N-acetylneuraminate) (MAR08183), EC 2.4.99.-
   CMP-N-acetylneuraminate + GQ1c → CMP + GP1calpha + H+  (Golgi apparatus)
   Genes: ST8SIA5

86. beta-GalNAc-globoside to globoside conversion (MAR08197)
   beta-GalNAc-globoside + H+ + UDP → globoside + UDP-N-acetyl-D-galactosamine  (lysosome)

87. alpha-N-acetylgalactosaminidase (alpha-GalNAc-globoside) (MAR08201), EC 3.2.1.49
   alpha-GalNAc-globoside + H+ + UDP → globoside + UDP-N-acetyl-D-galactosamine  (lysosome)
   Genes: NAGA

88. arylsulfatase A (sulfatide galactocerebroside) (MAR08209), EC 3.1.6.8
   H2O + sulfatide galactocerebroside → D-galactosyl-N-acylsphingosine + H+ + sulfate  (lysosome)
   Genes: ARSA

89. Digalactosylceramide galactohydrolase (MAR08217), EC 3.2.1.22
   digalactosylceramide + H2O → D-galactosyl-N-acylsphingosine + galactose  (lysosome)
   Genes: GLA

90. solute carrier (acetyl-CoA) (MAR08224)
   acetyl-CoA + GD3 → 9-O-acetylated-GD3 + CoA  (cytosol)
   Genes: SLC33A1

91. 3-sn-phosphatidate phosphohydrolase (MAR08233), EC 3.1.3.-
   H2O + sphinganine-1-phosphate → Pi + sphinganine  (endoplasmic reticulum)
   Genes: SGPP1

92. 3-sn-phosphatidate phosphohydrolase (MAR08235), EC 3.1.3.-
   H2O + sphingosine-1-phosphate → Pi + sphingosine  (endoplasmic reticulum)
   Genes: SGPP1

93. Sphinganine-1-phosphate pamlmitaldehyde-lyase (MAR08237), EC 4.1.2.27
   sphinganine-1-phosphate → ethanolamine-phosphate + hexadecanal  (endoplasmic reticulum)
   Genes: SGPL1

94. sphingosine-1-phosphate lyase (sphingosine-1-phosphate) (MAR08238), EC 4.1.2.27
   H2O + sphingosine-1-phosphate → ethanolamine-phosphate + H+ + palmitate  (endoplasmic reticulum)
   Genes: SGPL1

95. UDP-glucose:N-acylsphingosine D-glucosyltransferase (MAR08248), EC 2.4.1.80
   ceramide pool + UDP-glucose → glucosylceramide pool + H+ + UDP  (endoplasmic reticulum)
   Genes: UGCG

96. glucosylceramide pool to LacCer pool conversion (MAR00765), EC 2.4.1.-
   glucosylceramide pool + UDP-galactose → H+ + LacCer pool + UDP  (endoplasmic reticulum)
   Genes: (RPN1 and ENSG00000291973 and DDOST and STT3A and TMEM258 and DAD1 and KRTCAP2 and OSTC) or (PIGX and PIGM) or (LALBA and B4GALT1) or GLT8D1 or B4GALT7 or PIGV or GALNT7 or B4GALT2 or A4GNT or B4GALT6 or PIGZ or GLT8D2 or B4GALT4 or GCNT7 or B4GALNT3 or GBGT1 or B3GNT7 or B4GALT5 or B4GALT3 or B3GALT2 or B3GALNT2 or STT3B or B4GALNT2 or B3GALT1 or B3GNT4 or B3GNT5 or B3GNT8 or B3GNT3 or B4GALNT4 or B3GALT5 or B3GLCT or POFUT4 or GLT6D1 or B3GNT9 or ALG1L2
   Evidence: PMID 10856719

97. transport of glucosaminyl-acylphosphatidylinositol (cytosol to endoplasmic reticulum) (MAR08382)
   glucosaminyl-acylphosphatidylinositol [cytosol] → glucosaminyl-acylphosphatidylinositol [endoplasmic reticulum]

98. Beta-Galactosidase, Lysosomal (MAR12036)
   H2O + Ganglioside Gm1 → galactose + GM2  (lysosome)
   Genes: CTSA or GALNS or GLB1 or GM2A or PSAP or NEU1

99. Hexosaminidase A, Lysosomal (MAR12061), EC 3.2.1.52
   GM2 + H2O → GM3 + N-acetylgalactosamine  (lysosome)
   Genes: HEXB and GM2A and HEXA

100. Sialidase, Lysosomal (Neu1) (MAR12065)
   GM3 + H2O → N-acetylneuraminate + Galactosyl Glucosyl Ceramide  (lysosome)
   Genes: CTSA and GALNS and GLB1 and NEU1

101. Beta-Galactosidase, Lysosomal (MAR12037)
   GA1 + H2O → GA2 + galactose  (lysosome)
   Genes: CTSA or GALNS or GLB1 or GM2A or PSAP or NEU1

102. Hexosaminidase A, Lysosomal Or Hexosaminidase B, Lysosomal (MAR12064), EC 3.2.1.52
   GA2 + H2O → N-acetylgalactosamine + Galactosyl Glucosyl Ceramide  (lysosome)
   Genes: (HEXB and GM2A and HEXA) or (HEXB and GM2A)

103. Beta-Galactosidase, Lysosomal (MAR12038), EC 3.2.1.23
   GD1b + H2O → galactose + GD2  (lysosome)
   Genes: GLB1

104. Hexosaminidase A, Lysosomal (MAR12062), EC 3.2.1.52
   GD2 + H2O → GD3 + N-acetylgalactosamine  (lysosome)
   Genes: HEXB and HEXA

105. Sphingolipid C-4 Hydroxylase (Des2) (MAR12041)
   dihydroceramide pool + H+ + NADPH + O2 → H2O + NADP+ + Phytoceramide  (cytosol)
   Genes: DEGS2

106. Alpha-Galactosidase, Lysosomal (MAR12053), EC 3.2.1.22
   globotriaosylceramide + H2O → galactose + Galactosyl Glucosyl Ceramide  (lysosome)
   Genes: GLA and PSAP

107. Sialidase, Cytosol (Neu2) (MAR12066), EC 3.2.1.18
   GD1a + H2O → N-acetylneuraminate + Ganglioside Gm1  (cytosol)
   Genes: NEU2

108. Sialidase, Cytosol (Neu2) (MAR12068), EC 3.2.1.18
   H2O + Ganglioside Gm1 → GA1 + N-acetylneuraminate  (cytosol)
   Genes: NEU2

109. Sialidase, Cytosol (Neu2) (MAR12067), EC 3.2.1.18
   GD1b + H2O → N-acetylneuraminate + Ganglioside Gm1  (cytosol)
   Genes: NEU2

110. Sialidase, Plasma Membrane (Neu3) (MAR12069)
   GD1c + H2O → GM1b + N-acetylneuraminate  (extracellular)

111. Sialidase, Plasma Membrane (Neu3) (MAR12078), EC 3.2.1.18
   GM1b + H2O → GA1 + N-acetylneuraminate  (extracellular)
   Genes: NEU3

112. Sialidase, Plasma Membrane (Neu3) (MAR12071), EC 3.2.1.18
   GD1a + H2O → N-acetylneuraminate + Ganglioside Gm1  (extracellular)
   Genes: NEU3

113. Sialidase, Plasma Membrane (Neu3) (MAR12075), EC 3.2.1.18
   GQ1b + H2O → GT1b + N-acetylneuraminate  (extracellular)
   Genes: NEU3

114. Sialidase, Plasma Membrane (Neu3) (MAR12073), EC 3.2.1.18
   GT1b + H2O → GD1b + N-acetylneuraminate  (extracellular)
   Genes: NEU3

115. Sialidase, Plasma Membrane (Neu3) (MAR12072), EC 3.2.1.18
   GD1b + H2O → N-acetylneuraminate + Ganglioside Gm1  (extracellular)
   Genes: NEU3

116. Sialidase, Plasma Membrane (Neu3) (MAR12076), EC 3.2.1.18
   GD2 + H2O → GM2 + N-acetylneuraminate  (extracellular)
   Genes: NEU3

117. Hexosaminidase A, Plasma Membrane (MAR12063), EC 3.2.1.52
   GM2 + H2O → GM3 + N-acetylgalactosamine  (extracellular)
   Genes: HEXB and GM2A and HEXA

118. Sialidase, Plasma Membrane (Neu3) (MAR12070), EC 3.2.1.18
   GM3 + H2O → N-acetylneuraminate + Galactosyl Glucosyl Ceramide  (extracellular)
   Genes: NEU3

119. Beta-Galactosidase, Plasma Membrane (MAR12035), EC 3.2.1.23
   H2O + Galactosyl Glucosyl Ceramide → galactose + glucosylceramide pool  (extracellular)
   Genes: GLB1

120. Beta-Glucosidase, Plasma Membrane (Gba2) (MAR12050), EC 3.2.1.45
   glucosylceramide pool + H2O → ceramide pool + glucose  (extracellular)
   Genes: GBA2

121. Sphingomyelin Synthase 2 (MAR12079), EC 2.7.8.27
   ceramide pool + PC-LD pool → 1,2-diacylglycerol-LD-PC pool + SM pool  (extracellular)
   Genes: SGMS2

122. Alpha-N-Acetylneuraminate Alpha-2, 8-Sialyltransferase (MAR12087), EC 2.4.3.-
   CMP-N-acetylneuraminate + GM3 → CMP + GD3 + H+  (extracellular)
   Genes: ST8SIA4

123. Sialidase, Plasma Membrane (Neu3) (MAR12074), EC 3.2.1.18
   GD3 + H2O → GM3 + N-acetylneuraminate  (extracellular)
   Genes: NEU3

124. Sialidase, Nucleus (Neu3 Or Neu1) (MAR12077), EC 3.2.1.18
   GD1a + H2O → N-acetylneuraminate + Ganglioside Gm1  (nucleus)
   Genes: NEU3 or NEU1

125. Sphingosine Kinase 2 (MAR12082), EC 2.7.1.91
   ATP + sphingosine → ADP + H+ + sphingosine-1-phosphate  (nucleus)
   Genes: SPHK2

126. Sphingosine Kinase 2 (MAR12083), EC 2.7.1.91
   ATP + sphinganine → ADP + H+ + sphinganine-1-phosphate  (nucleus)
   Genes: SPHK2

127. acyl-CoA:sphingosine N-acyltransferase (MAR00733), EC 3.5.1.23
   ceramide pool + CoA + H+ → sphingosine + acyl-CoA pool  (Golgi apparatus)
   Genes: ASAH1 or ACER1 or ACER2 or ASAH2
   Evidence: PMID 16940153

128. ceramide:phosphatidylcholine cholinephosphotransferase (MAR00735), EC 2.7.8.27
   ceramide pool + PC-LD pool → 1,2-diacylglycerol-LD-PC pool + SM pool  (Golgi apparatus)
   Genes: SGMS2 or SGMS1
   Evidence: PMID 17449912, 14976195, 14685263, 4339164, 4817756

129. Sphingomyelin cholinephosphohydrolase (MAR08242), EC 3.1.4.12
   H2O + SM pool → ceramide pool + H+ + phosphocholine  (Golgi apparatus)
   Genes: SMPD3

130. UDP-alpha-D-galactose:N-acylsphingosine D-galactosyltransferase (MAR00920), EC 2.4.1.47
   ceramide pool + UDP-galactose → D-galactosyl-N-acylsphingosine + H+ + UDP  (Golgi apparatus)
   Genes: UGT8
   Evidence: PMID 9125199, 423891, 423891, 423891, 9125199, 9125199

131. D-galactosyl-N-acylsphingosine to digalactosylceramide conversion (MAR00925), EC 2.4.1.-
   D-galactosyl-N-acylsphingosine + UDP-galactose → digalactosylceramide + H+ + UDP  (Golgi apparatus)
   Genes: (LALBA and B4GALT1) or GLT8D1 or B4GALT7 or POMGNT1 or GALNT7 or B4GALT2 or A4GNT or B4GALT6 or PIGZ or GLT8D2 or B4GALT4 or GCNT7 or GBGT1 or B3GNT7 or B4GALT5 or B4GALT3 or B3GALT2 or STT3B or B4GALNT2 or B3GALT1 or POFUT3 or B4GALNT4 or B3GALT5 or FUT4 or POFUT4 or GLT6D1 or B3GNT9 or ALG1L2
   Evidence: PMID 7930586, 7930586, 7930586

132. Sphingomyelin Synthase (MAR12080)
   ceramide pool + PC-LD pool → 1,2-diacylglycerol-LD-PC pool + SM pool  (nucleus)

133. Neutral Sphingomyelinase (MAR12086), EC 3.1.4.12
   H2O + SM pool → ceramide pool + H+ + phosphocholine  (nucleus)
   Genes: SMPD3